ppGpp biosynthesis in an organism or community that the file does not name
Subsystem of Rectum.out.p_ctg.gfa.seq.fa.len.linear.fa.bin.1271 (ParkinsonLab/ChickenGIT_modeling), a genome-scale metabolic model of an organism or community that the file does not name. It holds 3 reactions and 2 genes.

- ATP + GTP => 2 H+ + AMP + Guanosine 5'-triphosphate,3'-diphosphate in the cytosol. ATP:GTP 3'-diphosphotransferase (EC 2.7.6.5), encoded by sequence_1_399054_401072.
- ATP + GDP => 2 H+ + AMP + Guanosine 3',5'-bis(diphosphate) in the cytosol. GDP diphosphokinase (EC 2.7.6.5), encoded by sequence_1_399054_401072.
- H2O + Guanosine 3',5'-bis(diphosphate) => PPi + GDP in the cytosol. guanosine-3',5'-bis(diphosphate) 3'-diphosphohydrolase (EC 3.1.7.2), encoded by sequence_1_398901_401063.